Achromobacter xylosoxidans GCA_028462445.1 (cristalzucsd/Achromobacter_xylosoxidans): Transport, Outer Membrane Porin
Organism: Achromobacter xylosoxidans
92 reactions and 38 genes.
The model file names no subsystems; reactions are grouped by the subsystem or pathway that their identifiers have in BiGG, VMH, KEGG or MetaCyc, so a group may be only a fragment of its pathway.

- Acetate [extracellular] ⇌ Acetate [periplasm]. Acetate transport via diffusion (extracellular to periplasm), encoded by G_MDC6161502__46__1 [MDC6161502.1]. Rhea 27817, 27814; MetaNetX MNXR95431.
- L-Glutamate [extracellular] ⇌ L-Glutamate [periplasm]. L-glutamate transport via diffusion (extracellular to periplasm), no gene assigned. MetaNetX MNXR100301.
- Glycine [extracellular] ⇌ Glycine [periplasm]. Glycine transport via diffusion (extracellular to periplasm), no gene assigned. MetaNetX MNXR100371.
- Glycerol [extracellular] ⇌ Glycerol [periplasm]. Glycerol transport via diffusion (extracellular to periplasm), no gene assigned. Rhea 29676, 29678; MetaNetX MNXR100343.
- H+ [extracellular] ⇌ H+ [periplasm]. Proton transport via diffusion (extracellular to periplasm), no gene assigned. Rhea 34980, 34981; MetaNetX MNXR100765.
- H2O [extracellular] ⇌ H2O [periplasm]. H2O transport via diffusion (extracellular to periplasm), no gene assigned. Rhea 29668, 29669; MetaNetX MNXR98641.
- D-Galactonate [extracellular] ⇌ D-Galactonate [periplasm]. D-galactonate transport via diffusion (extracellular to periplasm), encoded by G_MDC6163949__46__1 [MDC6163949.1] or G_MDC6163396__46__1 [MDC6163396.1] or G_MDC6161611__46__1 [MDC6161611.1] or G_MDC6161068__46__1 [MDC6161068.1]. MetaNetX MNXR99961.
- D-Glucosamine [extracellular] ⇌ D-Glucosamine [periplasm]. D-glucosamine transport via diffusion (extracellular to periplasm), no gene assigned. MetaNetX MNXR100035.
- Gamma-butyrobetaine [extracellular] ⇌ Gamma-butyrobetaine [periplasm]. Gamma-butyrobetaine transport via diffusion (extracellular to periplasm), encoded by G_MDC6163887__46__1 [MDC6163887.1]. Rhea 32838, 32837; MetaNetX MNXR100053.
- L-Lactate [extracellular] ⇌ L-Lactate [periplasm]. L-lactate transport via diffusion (extracellular to periplasm), no gene assigned. Rhea 34989, 34988; MetaNetX MNXR100999.
- L-Histidine [extracellular] ⇌ L-Histidine [periplasm]. L-histidine transport via diffusion (extracellular to periplasm), encoded by G_MDC6164129__46__1 [MDC6164129.1]. MetaNetX MNXR100649.
- Hexanoate (n-C6:0) [extracellular] ⇌ Hexanoate (n-C6:0) [periplasm]. Hexanoate transport via diffusion (extracellular to periplasm), no gene assigned. MetaNetX MNXR100750.
- Hypoxanthine [extracellular] ⇌ Hypoxanthine [periplasm]. Hypoxanthine transport via diffusion (extracellular to periplasm), no gene assigned. MetaNetX MNXR100749.
- L-Isoleucine [extracellular] ⇌ L-Isoleucine [periplasm]. L-isoleucine transport via diffusion (extracellular to periplasm), no gene assigned. MetaNetX MNXR100824.
- Myo-Inositol [extracellular] ⇌ Myo-Inositol [periplasm]. Inositol transport via diffusion (extracellular to periplasm), encoded by G_MDC6164133__46__1 [MDC6164133.1]. Rhea 32867, 32869; MetaNetX MNXR100848.
- Potassium [extracellular] ⇌ Potassium [periplasm]. Potassium transport via diffusion (extracellular to periplasm), no gene assigned. Rhea 29463, 29464; MetaNetX MNXR100950.
- D-Gluconate [extracellular] ⇌ D-Gluconate [periplasm]. D-gluconate transport via diffusion (extracellular to periplasm), no gene assigned. MetaNetX MNXR100210.
- L-Glutamine [extracellular] ⇌ L-Glutamine [periplasm]. L-glutamine transport via diffusion (extracellular to periplasm), no gene assigned. MetaNetX MNXR100259.
- O2 [extracellular] ⇌ O2 [periplasm]. Oxygen transport via diffusion (extracellular to periplasm), no gene assigned. MetaNetX MNXR102090.
- L-Aspartate [extracellular] ⇌ L-Aspartate [periplasm]. L-aspartate transport via diffusion (extracellular to periplasm), no gene assigned. MetaNetX MNXR96107.
- L-Phenylalanine [extracellular] ⇌ L-Phenylalanine [periplasm]. L-phenylalanine transport via diffusion (extracellular to periplasm), no gene assigned. Rhea 27952, 27951; MetaNetX MNXR102637.
- Phosphate [extracellular] ⇌ Phosphate [periplasm]. Phosphate transport via diffusion (extracellular to periplasm), no gene assigned. Rhea 32824, 32826; MetaNetX MNXR102871.
- L-Lysine [extracellular] ⇌ L-Lysine [periplasm]. L-lysine transport via diffusion (extracellular to periplasm), no gene assigned. MetaNetX MNXR101269.
- D-Fructose [extracellular] ⇌ D-Fructose [periplasm]. D-fructose transport via diffusion (extracellular to periplasm), no gene assigned. MetaNetX MNXR99663.
- Fumarate [extracellular] ⇌ Fumarate [periplasm]. Fumarate transport via diffusion (extracellular to periplasm), no gene assigned. MetaNetX MNXR99715.
- Fe2+ [extracellular] ⇌ Fe2+ [periplasm]. Iron (II) transport via diffusion (extracellular to periplasm), encoded by G_MDC6160041__46__1 [MDC6160041.1] or G_MDC6161371__46__1 [MDC6161371.1]. Rhea 28488, 28487; MetaNetX MNXR99505.
- Nitrite [extracellular] ⇌ Nitrite [periplasm]. Nitrite transport via diffusion (extracellular to periplasm), encoded by G_MDC6160251__46__1 [MDC6160251.1] or G_MDC6160252__46__1 [MDC6160252.1]. Rhea 28983, 28986; MetaNetX MNXR101912.
- (R)-Pantothenate [extracellular] ⇌ (R)-Pantothenate [periplasm]. Pantothenate transport via diffusion (extracellular to periplasm), no gene assigned. Rhea 34978, 34975; MetaNetX MNXR103051.
- Urea [extracellular] ⇌ Urea [periplasm]. Urea transport via diffusion (extracellular to periplasm), no gene assigned. Rhea 32802, 32799; MetaNetX MNXR105156.
- L-Valine [extracellular] ⇌ L-Valine [periplasm]. L-valine transport via diffusion (extracellular to periplasm), no gene assigned. Rhea 29706, 29703; MetaNetX MNXR105190.
- Phosphonate [extracellular] ⇌ Phosphonate [periplasm]. Phosphonate transport via diffusion (extracellular to periplasm), encoded by G_MDC6161558__46__1 [MDC6161558.1]. MetaNetX MNXR103151.
- L-Serine [extracellular] ⇌ L-Serine [periplasm]. L-serine transport via diffusion (extracellular to periplasm), no gene assigned. Rhea 35033, 35034; MetaNetX MNXR104354.
- Nitric oxide [extracellular] ⇌ Nitric oxide [periplasm]. Nitric oxide transport via diffusion (extracellular to periplasm), no gene assigned. MetaNetX MNXR101998.
- Nitrous oxide [extracellular] ⇌ Nitrous oxide [periplasm]. Nitrious oxide transport via diffusion (extracellular to periplasm), no gene assigned. MetaNetX MNXR101797.
- Phenethylamine [extracellular] ⇌ Phenethylamine [periplasm]. Phenethylamine transport via diffusion (extracellular to periplasm), no gene assigned. Rhea 29745, 29744; MetaNetX MNXR102462.
- Sulfite [extracellular] ⇌ Sulfite [periplasm]. Sulfite transport via diffusion (extracellular to periplasm), encoded by G_MDC6165031__46__1 [MDC6165031.1]. MetaNetX MNXR104460.
- Sulfate [extracellular] ⇌ Sulfate [periplasm]. Sulfate transport via diffusion (extracellular to periplasm), no gene assigned. Rhea 34983, 34984; MetaNetX MNXR104469.
- Succinate [extracellular] ⇌ Succinate [periplasm]. Succinate transport via diffusion (extracellular to periplasm), no gene assigned. MetaNetX MNXR104619.
- Citrate [extracellular] ⇌ Citrate [periplasm]. Citrate transport via diffusion (extracellular to periplasm), encoded by G_MDC6163793__46__1 [MDC6163793.1]. Rhea 33184, 33186; MetaNetX MNXR96756.
- L-Methionine [extracellular] ⇌ L-Methionine [periplasm]. L-methionine transport via diffusion (extracellular to periplasm), no gene assigned. MetaNetX MNXR101493.
- Molybdate [extracellular] ⇌ Molybdate [periplasm]. Molybdate transport via diffusion (extracellular to periplasm), encoded by G_MDC6164850__46__1 [MDC6164850.1]. Rhea 34909, 34907; MetaNetX MNXR101690.
- Nickel [extracellular] ⇌ Nickel [periplasm]. Nickel transport via diffusion (extracellular to periplasm), no gene assigned. Rhea 29833, 29831; MetaNetX MNXR101958.
- Nicotinate [extracellular] ⇌ Nicotinate [periplasm]. Nicotinic acid transport via diffusion (extracellular to periplasm), no gene assigned. MetaNetX MNXR101808.
- Ammonium [extracellular] ⇌ Ammonium [periplasm]. Ammonia transport via diffusion (extracellular to periplasm), no gene assigned. Rhea 28749, 28748; MetaNetX MNXR101950.
- Hydrogen peroxide [extracellular] ⇌ Hydrogen peroxide [periplasm]. Hydrogen peroxide transport via diffusion (external), no gene assigned. MetaNetX MNXR98640.
- L-Alanine [extracellular] ⇌ L-Alanine [periplasm]. L-alanine transport via diffusion (extracellular to periplasm), no gene assigned. MetaNetX MNXR95706.
- L-Ascorbate [extracellular] ⇌ L-Ascorbate [periplasm]. L-ascorbate transport via diffusion (extracellular to periplasm), no gene assigned. MetaNetX MNXR138070.
- Butyrate (n-C4:0) [extracellular] ⇌ Butyrate (n-C4:0) [periplasm]. Butyrate transport via diffusion (extracellular to periplasm), no gene assigned. MetaNetX MNXR96352.
- Iron (Fe3+) [extracellular] ⇌ Iron (Fe3+) [periplasm]. Iron (III) transport via diffusion (extracellular to periplasm), no gene assigned. Rhea 34973, 34972; MetaNetX MNXR99522.
- Magnesium [extracellular] ⇌ Magnesium [periplasm]. Magnesium (Mg+2) transport via diffusion (extracellular to periplasm), encoded by G_MDC6165498__46__1 [MDC6165498.1]. Rhea 29827, 29828; MetaNetX MNXR101507.
- Zinc [extracellular] ⇌ Zinc [periplasm]. Zinc (Zn+2) transport via diffusion (extracellular to periplasm), no gene assigned. Rhea 29353, 29351; MetaNetX MNXR105280.
- Cadmium [extracellular] ⇌ Cadmium [periplasm]. Cadmium (Cd+2) transport via diffusion (extracellular to periplasm), encoded by G_MDC6163438__46__1 [MDC6163438.1]. Rhea 28709, 28708; MetaNetX MNXR96499.
- CO2 [extracellular] ⇌ CO2 [periplasm]. CO2 transport via diffusion (extracellular to periplasm), no gene assigned. MetaNetX MNXR96810.
- Co2+ [extracellular] ⇌ Co2+ [periplasm]. Cobalt (Co+2) transport via diffusion (extracellular to periplasm), no gene assigned. Rhea 28579, 28580; MetaNetX MNXR96821.
- Cytosine [extracellular] ⇌ Cytosine [periplasm]. Cytosine transport via diffusion (extracellular to periplasm), no gene assigned. MetaNetX MNXR96928.
- Xanthosine [extracellular] ⇌ Xanthosine [periplasm]. Xanthosine transport via diffusion (extracellular to periplasm), encoded by G_MDC6165181__46__1 [MDC6165181.1]. MetaNetX MNXR105247.
- L-Cysteine [extracellular] ⇌ L-Cysteine [periplasm]. L-cysteine transport via diffusion (extracellular to periplasm), no gene assigned. Rhea 29655, 29656; MetaNetX MNXR97029.
- Hydrogen sulfide [extracellular] ⇌ Hydrogen sulfide [periplasm]. H2s transport via diffusion (extracellular to periplasm), no gene assigned. MetaNetX MNXR100494.
- CMP [extracellular] ⇌ CMP [periplasm]. CMP transport via diffusion (extracellular to periplasm), encoded by G_MDC6164875__46__1 [MDC6164875.1] or G_MDC6160275__46__1 [MDC6160275.1] or G_MDC6165416__46__1 [MDC6165416.1] or G_MDC6162474__46__1 [MDC6162474.1]. MetaNetX MNXR96806.
- Copper [extracellular] ⇌ Copper [periplasm]. Copper (Cu+2) transport via diffusion (extracellular to periplasm), no gene assigned. Rhea 28705, 28706; MetaNetX MNXR96951.
- Chloride [extracellular] ⇌ Chloride [periplasm]. Chloride (Cl-1) transport via diffusion (extracellular to periplasm), no gene assigned. Rhea 29823, 29824; MetaNetX MNXR96797.
- Manganese [extracellular] ⇌ Manganese [periplasm]. Manganese (Mn+2) transport via diffusion (extracellular to periplasm), no gene assigned. Rhea 28702, 28699; MetaNetX MNXR101670.
- O-Acetyl-L-serine [extracellular] ⇌ O-Acetyl-L-serine [periplasm]. O-Acetyl-L-serine transport via diffusion (extracellular to periplasm), encoded by G_MDC6161382__46__1 [MDC6161382.1] or G_MDC6164228__46__1 [MDC6164228.1]. Rhea 29659, 29660; MetaNetX MNXR95416.
- L-Malate [extracellular] ⇌ L-Malate [periplasm]. Malate transport via diffusion (extracellular to periplasm), no gene assigned. MetaNetX MNXR101367.
- Thiamin [extracellular] ⇌ Thiamin [periplasm]. Thiamine transport via diffusion (extracellular to periplasm), no gene assigned. MetaNetX MNXR131128.
- L-Proline [extracellular] ⇌ L-Proline [periplasm]. L-proline transport via diffusion (extracellular to periplasm), no gene assigned. MetaNetX MNXR103213.
- L-Asparagine [extracellular] ⇌ L-Asparagine [periplasm]. L-asparagine transport via diffusion (extracellular to periplasm), no gene assigned. MetaNetX MNXR96069.
- Calcium [extracellular] ⇌ Calcium [periplasm]. Calcium (Ca+2) transport via diffusion (extracellular to periplasm) (EC 3.6.3.8), no gene assigned. Rhea 29671, 29674; MetaNetX MNXR96436.
- D-Malate [extracellular] ⇌ D-Malate [periplasm]. D-Malate transport via diffusion (extracellular to periplasm), no gene assigned. MetaNetX MNXR101341.
- Methanol [extracellular] ⇌ Methanol [periplasm]. Methanol transport via diffusion (extracellular to periplasm), no gene assigned. Rhea 34873, 34872; MetaNetX MNXR101464.
- Biotin [extracellular] ⇌ Biotin [periplasm]. Biotin transport via diffusion (extracellular to periplasm), encoded by G_MDC6162242__46__1 [MDC6162242.1]. Rhea 28459, 28461; MetaNetX MNXR96333.
- Pyridoxal [extracellular] ⇌ Pyridoxal [periplasm]. Pyridoxal transport via diffusion (extracellular), no gene assigned. Rhea 28462, 28465; MetaNetX MNXR103370.
- Nitrate [extracellular] ⇌ Nitrate [periplasm]. Nitrate transport via diffusion (extracellular to periplasm), no gene assigned. Rhea 34924, 34926; MetaNetX MNXR101992.
- Allantoin [extracellular] ⇌ Allantoin [periplasm]. Allantoin transport via diffusion (extracellular to periplasm), no gene assigned. MetaNetX MNXR95771.
- Ornithine [extracellular] ⇌ Ornithine [periplasm]. Ornithine transport via diffusion (extracellular to periplasm), no gene assigned. MetaNetX MNXR102223.
- (S)-Propane-1,2-diol [extracellular] ⇌ (S)-Propane-1,2-diol [periplasm]. (S)-Propane-1,2-diol transport via diffusion (extracellular to periplasm), no gene assigned. MetaNetX MNXR94684.
- 2-Oxoglutarate [extracellular] ⇌ 2-Oxoglutarate [periplasm]. Alpha-ketoglutarate transport via diffusion (extracellular to periplasm), no gene assigned. MetaNetX MNXR95663.
- Propionate (n-C3:0) [extracellular] ⇌ Propionate (n-C3:0) [periplasm]. Propionate transport via diffusion, no gene assigned. MetaNetX MNXR103094.
- L-Threonine [extracellular] ⇌ L-Threonine [periplasm]. L-threonine transport via diffusion (extracellular to periplasm), no gene assigned. Rhea 35022, 35020; MetaNetX MNXR104852.
- Acetoacetate [extracellular] ⇌ Acetoacetate [periplasm]. Acetoacetate transport via diffusion (extracellular to periplasm), no gene assigned. Rhea 29753, 29752; MetaNetX MNXR95208.
- Pyruvate [extracellular] ⇌ Pyruvate [periplasm]. Pyruvate transport via diffusion (extracellular to periplasm), no gene assigned. MetaNetX MNXR103384.
- L-Arabinose [extracellular] ⇌ L-Arabinose [periplasm]. L-arabinose transport via diffusion (extracellular to periplasm), encoded by G_MDC6161334__46__1 [MDC6161334.1]. MetaNetX MNXR95913.
- Quinate [extracellular] ⇌ Quinate [periplasm]. Quinate transport via diffusion (extracellular to periplasm), encoded by G_MDC6160855__46__1 [MDC6160855.1]. Rhea 35197, 35195; MetaNetX MNXR103397.
- D-Methionine [extracellular] ⇌ D-Methionine [periplasm]. D-methionine transport via diffusion (extracellular to periplasm), encoded by G_MDC6160697__46__1 [MDC6160697.1] or G_MDC6165784__46__1 [MDC6165784.1]. Rhea 34913, 34912; MetaNetX MNXR101473.
- Adenine [extracellular] ⇌ Adenine [periplasm]. Adenine transport via diffusion (extracellular to periplasm), encoded by G_MDC6164521__46__1 [MDC6164521.1]. MetaNetX MNXR95445.
- Meso-2,6-Diaminoheptanedioate [extracellular] ⇌ Meso-2,6-Diaminoheptanedioate [periplasm]. Meso-2,6-Diaminoheptanedioate transport via diffusion (extracellular to periplasm), encoded by G_MDC6160596__46__1 [MDC6160596.1]. MetaNetX MNXR94741.
- L-Galactonate [extracellular] ⇌ L-Galactonate [periplasm]. L-galactonate transport via diffusion (extracellular to periplasm), encoded by G_MDC6165206__46__1 [MDC6165206.1]. MetaNetX MNXR99959.
- Sodium [extracellular] ⇌ Sodium [periplasm]. Sodium transport via diffusion (extracellular to periplasm), encoded by G_MDC6164892__46__1 [MDC6164892.1]. Rhea 34963, 34966; MetaNetX MNXR101804.
- Tungstate [extracellular] ⇌ Tungstate [periplasm]. Tungstate transport via diffusion (extracellular to periplasm), encoded by G_MDC6163610__46__1 [MDC6163610.1]. Rhea 32842, 32841; MetaNetX MNXR104979.
- Tetracycline [extracellular] ⇌ Tetracycline [periplasm]. Tetracycline transport via diffusion (extracellular to periplasm), encoded by G_MDC6164623__46__1 [MDC6164623.1]. Rhea 35242, 35240; MetaNetX MNXR104976.
- Superoxide anion [extracellular] ⇌ Superoxide anion [periplasm]. Superoxide anion transport via diffusion (extracellular to periplasm), encoded by G_MDC6165577__46__1 [MDC6165577.1]. MetaNetX MNXR102089.
- D-tartrate [extracellular] ⇌ D-tartrate [periplasm]. D-tartrate transport via diffusion (extracellular to periplasm), encoded by G_MDC6165637__46__1 [MDC6165637.1]. Rhea 35199, 35200; MetaNetX MNXR104722.